1316414.3 (emmamglass/PATHGENN): Galactose metabolism
Organism: Enterococcus sp. HSIEG1
28 reactions and 58 genes.
The model file names no subsystems; reactions are grouped by the subsystem or pathway that their identifiers have in BiGG, VMH, KEGG or MetaCyc, so a group may be only a fragment of its pathway.
The model names genes by KEGG entries, such as lde:LDBND_1645. These are probably homologs, not this organism's own genes.

1. Protein-N(pai)-phosphohistidine:sugar N(pai)-phosphotransferase (rxn15459_c), EC 2.7.1.69
   beta-Lactose + Protein N-pros-phosphohistidine ⇌ Lactose-6-phosphate + Protein histidine  (cytosol)
   Genes: lde:LDBND_1645 or lhg:JMUB5056_1301 or eft:M395_00605 or str:Sterm_1616 or cac:CA_C2964 or ssch:LH95_06740 or lft:FG051_07130 or leq:BCB68_02665 or ebm:SG0102_04410 or seri:SERIO_v1c00550 or sga:GALLO_0188 or eat:EAT1b_1051 or stb:SGPB_0909 or smn:SMA_1159 or str:Sterm_3458 or dpm:FNV33_06645 or erm:EYR00_14535 or egv:EGCR1_07180 or lmoe:BN418_1054 or roc:HF520_11840 or sri:SELR_04320 or baq:BACAU_1168

2. Lactose 6-phosphate 6-phosphogalactohydrolase (rxn02332_c), EC 3.2.1.85
   H2O + Lactose-6-phosphate ⇌ beta-D-Glucose + 6-Phospho-D-galactose  (cytosol)
   Genes: efl:EF62_0870

3. D-Galactose 6-phosphate ketol-isomerase (rxn02318_c), EC 5.3.1.26
   6-Phospho-D-galactose ⇌ D-Tagatose 6-phosphate  (cytosol)
   Genes: efau:EFAU085_p1104 or efl:EF62_0865

4. CTP:D-Tagatose 6-phosphate 1-phosphotransferase (rxn32803_c), EC 2.7.1.11
   CTP + D-Tagatose 6-phosphate ⇌ H+ + CDP + D-Tagatose 1,6-biphosphate  (cytosol)
   Genes: ega:AL523_09915

5. D-Tagatose 1,6-Bisphosphate D-Glyceraldehyde-3-Phosphate-Lyase (Glycerone-Phosphate-Forming) (rxn00787_c), EC 4.1.2.40
   D-Tagatose 1,6-biphosphate ⇌ Glycerone-phosphate + Glyceraldehyde3-phosphate  (cytosol)
   Genes: esg:EsVE80_10780 or efau:EFAU085_p1011 or egv:EGCR1_07190 or ecas:ECBG_02926

6. ITP:D-Tagatose 6-phosphate 1-phosphotransferase (rxn32571_c), EC 2.7.1.11
   ITP + D-Tagatose 6-phosphate ⇌ H+ + IDP + D-Tagatose 1,6-biphosphate  (cytosol)
   Genes: ega:AL523_09915

7. UTP:D-Tagatose 6-phosphate 1-phosphotransferase (rxn32492_c), EC 2.7.1.11
   UTP + D-Tagatose 6-phosphate ⇌ UDP + H+ + D-Tagatose 1,6-biphosphate  (cytosol)
   Genes: ega:AL523_09915

8. ATP:D-tagatose-6-phosphate 1-phosphotransferase (rxn33087_c), EC 2.7.1.11, 2.7.1.144, 2.7.1.56
   ATP + D-Tagatose 6-phosphate ⇌ ADP + H+ + D-Tagatose 1,6-biphosphate  (cytosol)
   Genes: ega:AL523_09915 or lld:P620_14790

9. Protein-N(Pai)-Phosphohistidine:D-Galactosamine N(Pai)-Phosphotransferase (rxn11879_c), EC 2.7.1.69
   D-Chondrosamine + Protein N-pros-phosphohistidine ⇌ D-Galactosamine 6-phosphate + Protein histidine  (cytosol)
   Genes: ppe:PEPE_0171

10. Protein-N(pai)-phosphohistidine:sugar N(pai)-phosphotransferase (rxn06934_c), EC 2.7.1.69
   Dulcose + Protein N-pros-phosphohistidine ⇌ Galactitol 1-phosphate + Protein histidine  (cytosol)
   Genes: efl:EF62_2595 or ecas:ECBG_02365 or ega:AL523_02775 or ene:ENT_15890 or efl:EF62_2597 or ecas:ECBG_02367

11. Protein-N(pai)-phosphohistidine:N-Acetyl-D-galactosamine N(pai)-phosphotransferase (rxn15728_c), EC 2.7.1.69
   N-Acetyl-beta-D-galactosamine + Protein N-pros-phosphohistidine ⇌ N-Acetyl-D-galactosamine 6-phosphate + Protein histidine  (cytosol)
   Genes: cazo:G3A45_10075

12. D-Galactonate hydro-lyase (rxn02173_c), EC 4.2.1.6
   D-Galactonate → 2-Dehydro-3-deoxy-D-galactonate + H2O  (cytosol)
   Genes: efl:EF62_2594

13. Lactose galactohydrolase (rxn35560_c), EC 3.2.1.108
   H2O + beta-Lactose ⇌ beta D-Galactose + ALPHA-D-GLUCOSE  (cytosol)
   Genes: pmw:B2K_29645 or alus:STSP2_02529 or lrs:PX52LOC_03356 or grc:GI584_08315 or tsc:TSC_c19250

14. Sucrose Alpha-Glucohydrolase (rxn33488_c), EC 3.2.1.10, 3.2.1.20, 3.2.1.26
   H2O + Sucrose ⇌ D-Fructose + ALPHA-D-GLUCOSE  (cytosol)
   Genes: ecas:ECBG_00331

15. Stachyose Fructohydrolase (rxn33560_c), EC 3.2.1.26
   Stachyose + H2O ⇌ Manninotriose + D-Fructose  (cytosol)
   Genes: ecas:ECBG_00331

16. Raffinose Fructohydrolase (rxn31954_c), EC 3.2.1.26
   Melitose + H2O ⇌ Melibiose + D-Fructose  (cytosol)
   Genes: ecas:ECBG_00331

17. Melibiose Galactohydrolase (rxn15139_c), EC 3.2.1.22
   H2O + Melibiose ⇌ alpha-D-Galactose + ALPHA-D-GLUCOSE  (cytosol)
   Genes: ega:AL523_16740 or ega:AL523_16255 or ecas:ECBG_00361 or jeh:EJN90_02040

18. R06070 (rxn38342_c), EC 3.2.1.-, 3.2.1.22
   H2O + Melitose ⇌ Sucrose + alpha-D-Galactose  (cytosol)
   Genes: ega:AL523_16740 or ega:AL523_16255 or ecas:ECBG_00361 or jeh:EJN90_02040

19. R03634 (rxn38341_c), EC 3.2.1.22
   H2O + Stachyose ⇌ Melitose + alpha-D-Galactose  (cytosol)
   Genes: ega:AL523_16740 or ega:AL523_16255 or ecas:ECBG_00361 or jeh:EJN90_02040

20. Manninotriose Galactohydrolase (rxn34778_c), EC 3.2.1.22
   H2O + Manninotriose ⇌ Galactose + Melibiose  (cytosol)
   Genes: ega:AL523_16740 or ega:AL523_16255 or ecas:ECBG_00361 or jeh:EJN90_02040

21. ATP:D-galactose 1-phosphotransferase (rxn34770_c), EC 2.7.1.6
   ATP + Galactose ⇌ ADP + H+ + D-Galactose 1-phosphate  (cytosol)
   Genes: ecas:ECBG_01856

22. UDPglucose:alpha-D-galactose-1-phosphate uridylyltransferase (rxn00701_c), EC 2.7.7.12
   UDP-glucose + D-Galactose 1-phosphate ⇌ UDP-galactose + Glucose-1-phosphate  (cytosol)
   Genes: ehr:EHR_10140 or ecas:ECBG_01858

23. UDP-D-galactopyranose furanomutase (rxn00358_c), EC 5.4.99.9
   UDP-galactose ⇌ UDP-D-galacto-1,4-furanose  (cytosol)
   Genes: llj:LG36_0201 or ega:AL523_00455

24. 4-epimerase (rxn38829_c), EC 5.1.3.2
   UDP-glucose ⇌ UDP-galactose  (cytosol)
   Genes: eav:EH197_18825 or ecas:ECBG_01857 or baco:OXB_0094

25. Galactosylglycerol Galactohydrolase (rxn34772_c), EC 3.2.1.22
   Galactosylglycerol + H2O ⇌ Glycerol + Galactose  (cytosol)
   Genes: ega:AL523_16740 or ega:AL523_16255 or ecas:ECBG_00361 or jeh:EJN90_02040

26. Melibiitol Galactohydrolase (rxn34777_c), EC 3.2.1.22
   Melibiitol + H2O ⇌ Galactose + Sorbitol  (cytosol)
   Genes: ega:AL523_16740 or ega:AL523_16255 or ecas:ECBG_00361 or jeh:EJN90_02040

27. Epimelibiose Galactohydrolase (rxn34769_c), EC 3.2.1.22
   Epimelibiose + H2O ⇌ D-Mannose + Galactose  (cytosol)
   Genes: ega:AL523_16740 or ega:AL523_16255 or ecas:ECBG_00361 or jeh:EJN90_02040

28. 3-O-Alpha-D-Galactosyl-1D-Myo-Inositol Galactohydrolase (rxn34779_c), EC 3.2.1.22
   Galactinol + H2O ⇌ Galactose + L-Inositol  (cytosol)
   Genes: ega:AL523_16740 or ega:AL523_16255 or ecas:ECBG_00361 or jeh:EJN90_02040